Automatically generated model for Zebrafish-Full-dko - Zebrafish-Full-dko (SimonLammmm/ad-pd-retinoid): Terpenoid backbone biosynthesis
Organism: an organism or community that the file does not name
4 reactions.
The model file names no subsystems; reactions are grouped by the subsystem or pathway that their identifiers have in BiGG, VMH, KEGG or MetaCyc, so a group may be only a fragment of its pathway.

reaction | equation | compartment | EC | gene rule | PMID
ATP:(R)-5-diphosphomevalonate carboxy-lyase (adding ATP; isopentenyl-diphosphate-forming); [peroxisome] | ATP + R 5-Diphosphomevalonate C6H10O10P2 → ADP + Phosphate + CO2 + Isopentenyl diphosphate | peroxisomal matrix | 4.1.1.33 | - | -
Isopentenyl-diphosphate delta3-delta2-isomerase [peroxisome] | Isopentenyl diphosphate ⇌ Dimethylallyl diphosphate | peroxisomal matrix | 5.3.3.2 | - | -
Dimethylallyl-diphosphate:isopentenyl-diphosphate dimethylallyltranstransferase [peroxisome] | Isopentenyl diphosphate + Dimethylallyl diphosphate → Diphosphate + Geranyl diphosphate | peroxisomal matrix | 2.5.1.1 | - | -
Geranyl-diphosphate:isopentenyl-diphosphate geranyltrans-transferase [peroxisome] | Isopentenyl diphosphate [peroxisomal matrix] + Geranyl diphosphate [peroxisomal matrix] → Diphosphate [peroxisomal matrix] + Farnesyl diphosphate [membrane] | several | 2.5.1.1 | - | -